Ubiquinone and other terpenoid-quinone biosynthesis in Latilactobacillus curvatus
Subsystem of Latilactobacillus_curvatus_ELA204023_testmultiplegenomes (TheMEMOLab/SalmonMicrobialGenomeAtlas_SMGA), a genome-scale metabolic model of Latilactobacillus curvatus. It holds 15 reactions.

reaction | equation | compartment | EC | gene rule | PMID
HBZOPT: Hydroxybenzoate octaprenyltransferase | 4-hydroxybenzoate + all-trans-Octaprenyl diphosphate → 3-Octaprenyl-4-hydroxybenzoate + Diphosphate | cytosol | 2.5.1.39 | - | -
OPHBDC: Octaprenyl-hydroxybenzoate decarboxylase | 3-Octaprenyl-4-hydroxybenzoate + proton → 2-Octaprenylphenol + Carbon dioxide | cytosol | 4.1.1.98 | - | -
OPHHX3: 2-Octaprenylphenol hydroxylase (anaerobic) | 2-Octaprenylphenol + 2 ATP + 3 Water + Nicotinamide adenine dinucleotide → 2-Octaprenyl-6-hydroxyphenol + 2 ADP + 3 proton + Nicotinamide adenine dinucleotide - reduced + 2 hydrogenphosphate | cytosol | - | - | -
OHPHM: 2-octaprenyl-6-hydroxyphenol methylase | 2-Octaprenyl-6-hydroxyphenol + S-Adenosyl-L-methionine → 2-Octaprenyl-6-methoxyphenol + S-Adenosyl-L-homocysteine + proton | cytosol | 2.1.1.222 | - | -
OMPHHX3: 2-octaprenyl-6-methoxyphenol hydroxylase (anaerobic) | 2-Octaprenyl-6-methoxyphenol + 2 ATP + 3 Water + Nicotinamide adenine dinucleotide → 2-Octaprenyl-6-methoxy-1,4-benzoquinol + 2 ADP + 3 proton + Nicotinamide adenine dinucleotide - reduced + 2 hydrogenphosphate | cytosol | - | - | -
OMBZLM: 2-Octaprenyl-6-methoxy-benzoquinol methylase | 2-Octaprenyl-6-methoxy-1,4-benzoquinol + S-Adenosyl-L-methionine → 2-Octaprenyl-3-methyl-6-methoxy- 1,4-benzoquinol + S-Adenosyl-L-homocysteine + proton | cytosol | 2.1.1.201 | - | -
OMMBLHX3: 2-Octaprenyl-3-methyl-6-methoxy-1,4-benzoquinol hydroxylase (anaerobic) | 2-Octaprenyl-3-methyl-6-methoxy- 1,4-benzoquinol + 2 ATP + 3 Water + Nicotinamide adenine dinucleotide → 2-Octaprenyl-3-methyl-5-hydroxy-6-methoxy-1,4-benzoquinol + 2 ADP + 3 proton + Nicotinamide adenine dinucleotide - reduced + 2 hydrogenphosphate | cytosol | - | - | -
DMQMT: 3-Dimethylubiquinonol 3-methyltransferase | 2-Octaprenyl-3-methyl-5-hydroxy-6-methoxy-1,4-benzoquinol + S-Adenosyl-L-methionine → S-Adenosyl-L-homocysteine + proton + Ubiquinol-8 | cytosol | 2.1.1.64 | - | -
ICHORS: isochorismate synthase | chorismate ⇌ Isochorismate | cytosol | 5.4.4.2 | - | -
2S6HCC: 2 succinyl 6 hydroxy 2 4 cyclohexadiene 1 carboxylate synthase | 2-Oxoglutarate + proton + Isochorismate ⇌ 2-Succinyl-6-hydroxy-2,4-cyclohexadiene-1-carboxylate + Carbon dioxide + Pyruvate | cytosol | - | - | -
SUCBZS: O-succinylbenzoate-CoA synthase | 2-Succinyl-6-hydroxy-2,4-cyclohexadiene-1-carboxylate → Water + o-Succinylbenzoate | cytosol | 4.2.1.113 | - | -
SUCBZL: o-succinylbenzoate-CoA ligase | ATP + Coenzyme A + o-Succinylbenzoate → AMP + Diphosphate + O-Succinylbenzoyl-CoA | cytosol | 6.2.1.26 | - | -
NPHS: naphthoate synthase | O-Succinylbenzoyl-CoA → Coenzyme A + 1,4-Dihydroxy-2-naphthoate | cytosol | 4.1.3.36 | - | -
DHNAOT4: 1,4-dihydroxy-2-naphthoate octaprenyltransferase | 1,4-Dihydroxy-2-naphthoate + proton + all-trans-Octaprenyl diphosphate → 2-Demethylmenaquinol 8 + Carbon dioxide + Diphosphate | cytosol | 2.5.1.74 | - | -
AMMQLT8: S-adenosylmethione:2-demthylmenaquinole methyltransferase (menaquinone 8) | 2-Demethylmenaquinol 8 + S-Adenosyl-L-methionine → S-Adenosyl-L-homocysteine + proton + Menaquinol 8 | cytosol | 2.1.1.163 | - | -